Path2Models BMID000000141761: Glycerolipid metabolism
Organism: Sulfuricurvum kujiense (strain ATCC BAA-921 / DSM 16994 / JCM 11577 / YK-1)
4 reactions and 5 genes.
The model assigns no subsystems; reactions are grouped by the KEGG pathway of their KEGG reaction, so a group may be only a fragment of its pathway. Arrows are two-way because the pipeline did not curate directions.

1. acyl-CoA:1-acyl-sn-glycerol-3-phosphate 2-O-acyltransferase, EC 2.3.1.51
   a 1,2-diacylglycerol-3-phosphate + CoA <-> 1-acyl-sn-glycerol 3-phosphate + acyl-CoA  (intracellular)
   Genes: Sulku_0386
   KEGG R02241

2. acyl-CoA:sn-glycerol-3-phosphate 1-O-acyltransferase, EC 2.3.1.15
   CoA + 1-acyl-sn-glycerol 3-phosphate <-> acyl-CoA + sn-glycerol 3-phosphate(2-)  (intracellular)
   Genes: Sulku_0438 or Sulku_2162
   KEGG R00851

3. ATP:1,2-diacylglycerol 3-phosphotransferase, EC 2.7.1.107
   H(+) + a 1,2-diacylglycerol-3-phosphate + ADP <-> ATP + 1,2-diacyl-sn-glycerol  (intracellular)
   Genes: Sulku_1353 or MetaCyc_GHTQ_1384_MONOMER
   KEGG R02240

4. 1,2-diacyl-sn-glycerol 3-phosphate phosphohydrolase, EC 3.1.3.4, 3.1.3.81
   1,2-diacyl-sn-glycerol + phosphate <-> a 1,2-diacylglycerol-3-phosphate + H2O  (intracellular)
   Genes: Sulku_1353
   KEGG R02239

Genes: Sulku_0386, Sulku_0438, Sulku_2162, Sulku_1353, MetaCyc_GHTQ_1384_MONOMER